SRR9220559.asm1 (Gibbons-Lab/2021_microbiome_course_data): Murein Recycling
Organism: an organism or community that the file does not name
38 reactions and 46 genes.
The model file names no subsystems; reactions are grouped by the subsystem or pathway that their identifiers have in BiGG, VMH, KEGG or MetaCyc, so a group may be only a fragment of its pathway.

1. D-alanine-D-alanine dipeptidase (ALAALAD), EC 3.4.13.22
   D-Alanyl-D-alanine + H2O → 2 D-Alanine  (cytosol)
   Genes: k141_102_6 or k141_40_9

2. Murein D,D-endopeptidase (murein3px4p) (periplasm) (MDDEP2pp)
   H2O + Two disacharide linked murein units, tripeptide crosslinked tetrapeptide (A2pm->D-ala) (middle of chain) → Two linked disacharide tetrapeptide and tripeptide murein units (uncrosslinked, middle of chain)  (periplasm)
   Genes: k141_111_105 or k141_127_139 or k141_127_98 or k141_40_3 or k141_48_12 or k141_49_59 or k141_57_36

3. Murein lytic transglycosylase (murein4p3p) (periplasm) (MLTGY2pp)
   Two linked disacharide tetrapeptide and tripeptide murein units (uncrosslinked, middle of chain) → N-Acetyl-D-glucosamine(anhydrous)N-Acetylmuramyl-tripeptide + N-Acetyl-D-glucosamine(anhydrous)N-Acetylmuramyl-tetrapeptide  (periplasm)
   Genes: k141_121_5 or k141_150_6 or k141_210_36 or k141_212_49 or k141_229_111 or k141_229_38 or k141_41_67 or k141_99_79

4. N-Acetyl-D-glucosamine(anhydrous)N-Acetylmuramyl-tripeptide amidase (periplasm) (AGM3PApp)
   N-Acetyl-D-glucosamine(anhydrous)N-Acetylmuramyl-tripeptide + H2O → L-alanine-D-glutamate-meso-2,6-diaminoheptanedioate + N-Acetyl-D-glucosamine(anhydrous)N-Acetylmuramic acid  (periplasm)
   Genes: k141_210_37 or k141_227_34 or k141_30_18 or k141_38_41

5. Tripeptide (LalaDgluMdap) transport via ABC system (periplasm) (3PEPTabcpp)
   L-alanine-D-glutamate-meso-2,6-diaminoheptanedioate [periplasm] + ATP [cytosol] + H2O [cytosol] → L-alanine-D-glutamate-meso-2,6-diaminoheptanedioate [cytosol] + ADP [cytosol] + H+ [cytosol] + Phosphate [cytosol]
   Genes: k141_127_93 or k141_127_94 or k141_127_95 or k141_127_96 or (k141_127_93 and k141_127_94 and k141_127_95 and k141_127_96) or (k141_10_14 and k141_10_15 and k141_10_16 and k141_10_17 and k141_10_18) or (k141_10_15 and k141_10_16 and k141_10_17 and k141_10_18 and k141_201_21)

6. L-alanyl-gamma-D-glutamyl-meso-diaminopimelate hydrolase (LADGMDH)
   L-alanine-D-glutamate-meso-2,6-diaminoheptanedioate + H2O → Meso-2,6-Diaminoheptanedioate + L-alanine-D-glutamate  (cytosol)
   Genes: k141_201_25

7. L-alanyl-gamma-glutamate epimerase (ALAGLUE), EC 5.1.1.20
   L-alanine-D-glutamate ⇌ L-alanine-L-glutamate  (cytosol)
   Genes: k141_201_26

8. L-alanyl-gamma-L-glutamate peptidase (LALGP), EC 3.4.13.18
   L-alanine-L-glutamate + H2O → L-Alanine + L-Glutamate  (cytosol)
   Genes: k141_162_45 or k141_18_24 or k141_227_124

9. UDP-N-acetylmuramate:L-alanyl-gamma-D-glutamyl-meso-diaminopimelate ligase (UM3PL)
   L-alanine-D-glutamate-meso-2,6-diaminoheptanedioate + ATP + UDP-N-acetylmuramate → ADP + H+ + Phosphate + UDP-N-acetylmuramoyl-L-alanyl-D-gamma-glutamyl-meso-2,6-diaminopimelate  (cytosol)
   Genes: k141_227_100

10. GlcNAc-anhMurNAc transport in via proton symport (periplasm) (AGMt2pp)
   N-Acetyl-D-glucosamine(anhydrous)N-Acetylmuramic acid [periplasm] + H+ [periplasm] → N-Acetyl-D-glucosamine(anhydrous)N-Acetylmuramic acid [cytosol] + H+ [cytosol]
   Genes: k141_40_60

11. N-Acetyl-D-glucosamine(anhydrous)N-Acetylmuramyl beta -1,4-N-acetylglucosaminidase (AGMH)
   N-Acetyl-D-glucosamine(anhydrous)N-Acetylmuramic acid + H2O → N-Acetyl-D-glucosamine + 1,6-anhydrous-N-Acetylmuramate  (cytosol)
   Genes: k141_229_101 or k141_40_30

12. N-acetylglucosamine kinase (ACGAMK), EC 2.7.1.59
   N-Acetyl-D-glucosamine + ATP → N-Acetyl-D-glucosamine 6-phosphate + ADP + H+  (cytosol)
   Genes: k141_229_89

13. 1,6-anhydrous-N-Acetylmuramate kinase (ANHMK)
   1,6-anhydrous-N-Acetylmuramate + ATP + H2O → N-acetylmuramate 6-phosphate + ADP + H+  (cytosol)
   Genes: k141_48_26

14. GlcNAc-anhMurNAc tripeptide transport in via proton symport (periplasm) (AGM3Pt2pp)
   N-Acetyl-D-glucosamine(anhydrous)N-Acetylmuramyl-tripeptide [periplasm] + H+ [periplasm] → N-Acetyl-D-glucosamine(anhydrous)N-Acetylmuramyl-tripeptide [cytosol] + H+ [cytosol]
   Genes: k141_40_60

15. N-Acetyl-D-glucosamine(anhydrous)N-Acetylmuramyl-tripeptide amidase (AGM3PA)
   N-Acetyl-D-glucosamine(anhydrous)N-Acetylmuramyl-tripeptide + H2O → L-alanine-D-glutamate-meso-2,6-diaminoheptanedioate + N-Acetyl-D-glucosamine(anhydrous)N-Acetylmuramic acid  (cytosol)
   Genes: k141_210_37 or k141_32_30

16. N-Acetyl-D-glucosamine(anhydrous)N-Acetylmuramyl-tripeptide beta -1,4-N-acetylglucosaminidase (AGM3PH)
   N-Acetyl-D-glucosamine(anhydrous)N-Acetylmuramyl-tripeptide + H2O → N-Acetyl-D-glucosamine + 1,6-anhydrous-N-Acetylmuramyl-tripeptide  (cytosol)
   Genes: k141_229_101 or k141_40_30

17. Anhydrous-N-Acetylmuramyl-tripeptide amidase (AM3PA)
   1,6-anhydrous-N-Acetylmuramyl-tripeptide + H2O → L-alanine-D-glutamate-meso-2,6-diaminoheptanedioate + 1,6-anhydrous-N-Acetylmuramate  (cytosol)
   Genes: k141_210_37 or k141_32_30

18. N-Acetyl-D-glucosamine(anhydrous)N-Acetylmuramyl-tetrapeptide amidase (periplasm) (AGM4PApp)
   N-Acetyl-D-glucosamine(anhydrous)N-Acetylmuramyl-tetrapeptide + H2O → L-alanine-D-glutamate-meso-2,6-diaminoheptanedioate-D-alanine + N-Acetyl-D-glucosamine(anhydrous)N-Acetylmuramic acid  (periplasm)
   Genes: k141_210_37 or k141_227_34 or k141_30_18 or k141_38_41

19. Tetrapeptide L,D-carboxypeptidase (periplasm) (4PCPpp)
   L-alanine-D-glutamate-meso-2,6-diaminoheptanedioate-D-alanine + H2O → L-alanine-D-glutamate-meso-2,6-diaminoheptanedioate + D-Alanine  (periplasm)
   Genes: k141_127_98

20. Tetrapeptide (LalaDgluMdapDala) transport via ABC system (periplasm) (4PEPTabcpp)
   L-alanine-D-glutamate-meso-2,6-diaminoheptanedioate-D-alanine [periplasm] + ATP [cytosol] + H2O [cytosol] → L-alanine-D-glutamate-meso-2,6-diaminoheptanedioate-D-alanine [cytosol] + ADP [cytosol] + H+ [cytosol] + Phosphate [cytosol]
   Genes: k141_127_93 or k141_127_94 or k141_127_95 or k141_127_96 or (k141_10_15 and k141_10_16 and k141_10_17 and k141_10_18) or (k141_127_93 and k141_127_94 and k141_127_95 and k141_127_96) or (k141_10_14 and k141_10_15 and k141_10_16 and k141_10_17 and k141_10_18)

21. Tetrapeptide L,D-carboxypeptidase (4PCP)
   L-alanine-D-glutamate-meso-2,6-diaminoheptanedioate-D-alanine + H2O → L-alanine-D-glutamate-meso-2,6-diaminoheptanedioate + D-Alanine  (cytosol)
   Genes: k141_229_39

22. UDP-N-acetylmuramate:L-alanyl-gamma-D-glutamyl-meso-diaminopimelate-D-alanine ligase (UM4PL)
   L-alanine-D-glutamate-meso-2,6-diaminoheptanedioate-D-alanine + ATP + UDP-N-acetylmuramate → ADP + H+ + Phosphate + UDP-N-acetylmuramoyl-L-alanyl-D-gamma-glutamyl-meso-2,6-diaminopimelate-D-alanine  (cytosol)
   Genes: k141_227_100

23. UDP-N-acetylmuramoyl-L-alanyl-D-gamma-glutamyl-meso-2,6-diaminopimelate-D-alanine L,D-carboxypeptidase (UM4PCP)
   H2O + UDP-N-acetylmuramoyl-L-alanyl-D-gamma-glutamyl-meso-2,6-diaminopimelate-D-alanine → D-Alanine + UDP-N-acetylmuramoyl-L-alanyl-D-gamma-glutamyl-meso-2,6-diaminopimelate  (cytosol)
   Genes: k141_229_39

24. N-Acetyl-D-glucosamine(anhydrous)N-Acetylmuramyl-tetrapeptide L,D-carboxypeptidase (periplasmic) (AGM4PCPpp)
   N-Acetyl-D-glucosamine(anhydrous)N-Acetylmuramyl-tetrapeptide + H2O → D-Alanine + N-Acetyl-D-glucosamine(anhydrous)N-Acetylmuramyl-tripeptide  (periplasm)
   Genes: k141_127_98

25. GlcNAc-anhMurNAc tetrapeptide transport in via proton symport (periplasm) (AGM4Pt2pp)
   N-Acetyl-D-glucosamine(anhydrous)N-Acetylmuramyl-tetrapeptide [periplasm] + H+ [periplasm] → N-Acetyl-D-glucosamine(anhydrous)N-Acetylmuramyl-tetrapeptide [cytosol] + H+ [cytosol]
   Genes: k141_40_60

26. N-Acetyl-D-glucosamine(anhydrous)N-Acetylmuramyl-tetrapeptide amidase (AGM4PA)
   N-Acetyl-D-glucosamine(anhydrous)N-Acetylmuramyl-tetrapeptide + H2O → L-alanine-D-glutamate-meso-2,6-diaminoheptanedioate-D-alanine + N-Acetyl-D-glucosamine(anhydrous)N-Acetylmuramic acid  (cytosol)
   Genes: k141_210_37 or k141_32_30

27. N-Acetyl-D-glucosamine(anhydrous)N-Acetylmuramyl-tetrapeptide L,D-carboxypeptidase (AGM4PCP)
   N-Acetyl-D-glucosamine(anhydrous)N-Acetylmuramyl-tetrapeptide + H2O → D-Alanine + N-Acetyl-D-glucosamine(anhydrous)N-Acetylmuramyl-tripeptide  (cytosol)
   Genes: k141_229_39

28. N-Acetyl-D-glucosamine(anhydrous)N-Acetylmuramyl-tetrapeptide beta -1,4-N-acetylglucosaminidase (AGM4PH)
   N-Acetyl-D-glucosamine(anhydrous)N-Acetylmuramyl-tetrapeptide + H2O → N-Acetyl-D-glucosamine + 1,6-anhydrous-N-Acetylmuramyl-tetrapeptide  (cytosol)
   Genes: k141_229_101 or k141_40_30

29. Anhydrous-N-Acetylmuramyl-tetrapeptide amidase (AM4PA)
   1,6-anhydrous-N-Acetylmuramyl-tetrapeptide + H2O → L-alanine-D-glutamate-meso-2,6-diaminoheptanedioate-D-alanine + 1,6-anhydrous-N-Acetylmuramate  (cytosol)
   Genes: k141_210_37 or k141_32_30

30. Anhydrous-N-Acetylmuramyl-tetrapeptide L,D-carboxypeptidase (AM4PCP)
   1,6-anhydrous-N-Acetylmuramyl-tetrapeptide + H2O → D-Alanine + 1,6-anhydrous-N-Acetylmuramyl-tripeptide  (cytosol)
   Genes: k141_229_39

31. Murein D,D-endopeptidase (murein5px4p) (periplasm) (MDDEP3pp)
   H2O + Two disacharide linked murein units, pentapeptide crosslinked tetrapeptide (A2pm->D-ala) (middle of chain) → Two linked disacharide pentapeptide and tetrapeptide murein units (uncrosslinked, middle of chain)  (periplasm)
   Genes: k141_111_105 or k141_127_139 or k141_127_98 or k141_40_3 or k141_48_12 or k141_49_59 or k141_57_36

32. Murein D,D-endopeptidase (murein4px4px4p) (periplasm) (MDDEP4pp)
   H2O + Three disacharide linked murein units (tetrapeptide crosslinked tetrapeptide (A2pm->D-ala) & tetrapeptide corsslinked tetrapeptide (A2pm->D-ala)) (middle of chain) → Three disacharide linked murein units (tetrapeptide crosslinked tetrapeptide (A2pm->D-ala), one uncrosslinked tetrapaptide) (middle of chain)  (periplasm)
   Genes: k141_111_105 or k141_127_139 or k141_127_98 or k141_40_3 or k141_48_12 or k141_49_59 or k141_57_36

33. Murein lytic transglycosylase (murein4px4p4p) (periplasm) (MLTGY4pp)
   Three disacharide linked murein units (tetrapeptide crosslinked tetrapeptide (A2pm->D-ala), one uncrosslinked tetrapaptide) (middle of chain) → N-Acetyl-D-glucosamine(anhydrous)N-Acetylmuramyl-tetrapeptide + Two disacharide linked murein units, tetrapeptide corsslinked tetrapeptide (A2pm->D-ala) (middle of chain)  (periplasm)
   Genes: k141_121_5 or k141_150_6 or k141_210_36 or k141_212_49 or k141_229_111 or k141_229_38 or k141_41_67 or k141_99_79

34. Murein D,D-endopeptidase (murein4px4p) (periplasm) (MDDEP1pp)
   H2O + Two disacharide linked murein units, tetrapeptide corsslinked tetrapeptide (A2pm->D-ala) (middle of chain) → Two linked disacharide tetrapeptide murein units (uncrosslinked, middle of chain)  (periplasm)
   Genes: k141_111_105 or k141_127_139 or k141_127_98 or k141_40_3 or k141_48_12 or k141_49_59 or k141_57_36

35. Murein lytic transglycosylase (murein4p4p) (periplasm) (MLTGY1pp)
   Two linked disacharide tetrapeptide murein units (uncrosslinked, middle of chain) → 2 N-Acetyl-D-glucosamine(anhydrous)N-Acetylmuramyl-tetrapeptide  (periplasm)
   Genes: k141_121_5 or k141_150_6 or k141_210_36 or k141_212_49 or k141_229_111 or k141_229_38 or k141_41_67 or k141_99_79

36. Murein L,D-endopeptidase (murein3px3p) (periplasm) (MLDEP1pp)
   H2O + Two disacharide linked murein units, tripeptide crosslinked tripeptide (A2pm->A2pm) (middle of chain) → Two linked disacharide tripeptide murein units (uncrosslinked, middle of chain)  (periplasm)
   Genes: k141_111_105 or k141_128_95 or k141_49_59 or k141_99_13

37. Murein lytic transglycosylase (murein3p3p) (periplasm) (MLTGY3pp)
   Two linked disacharide tripeptide murein units (uncrosslinked, middle of chain) → 2 N-Acetyl-D-glucosamine(anhydrous)N-Acetylmuramyl-tripeptide  (periplasm)
   Genes: k141_121_5 or k141_150_6 or k141_210_36 or k141_212_49 or k141_229_111 or k141_229_38 or k141_41_67 or k141_99_79

38. Murein L,D-endopeptidase (murein5px3p) (periplasm) (MLDEP2pp)
   H2O + Two disacharide linked murein units, pentapeptide corsslinked tripeptide (A2pm->A2pm) (middle of chain) → Two linked disacharide pentapeptide and tripeptide murein units (uncrosslinked, middle of chain)  (periplasm)
   Genes: k141_111_105 or k141_128_95 or k141_49_59 or k141_99_13

Genes: k141_127_93, k141_127_94, k141_127_95, k141_127_96, k141_10_14, k141_10_15, k141_10_16, k141_10_17, k141_10_18, k141_201_21, k141_229_39, k141_127_98, k141_229_89, k141_210_37, k141_32_30, k141_227_34, k141_30_18, k141_38_41, k141_229_101, k141_40_30, k141_40_60, k141_102_6, k141_40_9, k141_201_26, k141_48_26, k141_201_25, k141_162_45, k141_18_24, k141_227_124, k141_111_105, k141_127_139, k141_40_3, k141_48_12, k141_49_59, k141_57_36, k141_128_95, k141_99_13, k141_121_5, k141_150_6, k141_210_36, k141_212_49, k141_229_111, k141_229_38, k141_41_67, k141_99_79, k141_227_100